# Cardiolipin Biosynthesis CL(13:0/14:0/a-15:0/i-19:0) (SMP0666378)

Organism: Rattus norvegicus
Category: Metabolite Pathway / Metabolic
Propagated by homology from SMP0225690

## Description
Cardiolipin (CL) is an important component of the inner mitochondrial membrane where it constitutes about 20% of the total lipid composition. It is essential for the optimal function of numerous enzymes that are involved in mitochondrial energy metabolism (Wikipedia). Cardiolipin biosynthesis occurs mainly in the mitochondria, but there also exists an alternative synthesis route for CDP-diacylglycerol that takes place in the endoplasmic reticulum. This second route may supplement this pathway. All membrane-localized enzymes are coloured dark green in the image. First, dihydroxyacetone phosphate (or glycerone phosphate) from glycolysis is used by the cytosolic enzyme glycerol-3-phosphate dehydrogenase [NAD(+)] to synthesize sn-glycerol 3-phosphate. Second, the mitochondrial outer membrane enzyme glycerol-3-phosphate acyltransferase esterifies an acyl-group to the sn-1 position of sn-glycerol 3-phosphate to form 1-acyl-sn-glycerol 3-phosphate (lysophosphatidic acid or LPA). Third, the enzyme 1-acyl-sn-glycerol-3-phosphate acyltransferase converts LPA into phosphatidic acid (PA or 1,2-diacyl-sn-glycerol 3-phosphate) by esterifying an acyl-group to the sn-2 position of the glycerol backbone. PA is then transferred to the inner mitochondrial membrane to continue cardiolipin synthesis. Fourth, magnesium-dependent phosphatidate cytidylyltransferase catalyzes the conversion of PA into CDP-diacylglycerol. Fifth, CDP-diacylglycerol--glycerol-3-phosphate 3-phosphatidyltransferase synthesizes phosphatidylglycerophosphate (PGP). Sixth, phosphatidylglycerophosphatase and protein-tyrosine phosphatase dephosphorylates PGP to form phosphatidylglycerol (PG). Last, cardiolipin synthase catalyzes the synthesis of cardiolipin by transferring a phosphatidyl group from a second CDP-diacylglycerol to PG. It requires a divalent metal cation cofactor.

## References
PMID 15057822, PMID 22673903, PMID 15489334, PMID 15632090